One subsystem of AGORA2 Akkermansia muciniphila ATCC BAA 835, a genome-scale metabolic model of Akkermansia muciniphila ATCC BAA 835, version 2.01: 3 reactions and 3 genes.

- 2 H+ + 2 superoxide → Hydrogen peroxide + O2 in the cytosol. Superoxide Dismutase (EC 1.15.1.1), encoded by 349741.23.peg.1888.
- Hydrogen peroxide + Reduced thioredoxin → 2 H2O + Oxidized thioredoxin in the cytosol. hydrogen peroxide reductase (thioredoxin) (EC 1.11.1.7), encoded by 349741.23.peg.810.
- 2 Hydrogen peroxide → 2 H2O + O2 in the cytosol. Hydrogen-Peroxide:Hydrogen-Peroxide Oxidoreductase Ec:1.11.1.6, encoded by 349741.23.peg.2462.

Subsystem: ROS detoxification